A KEGG organism pathway
Organism: Centruroides sculpturatus (bark scorpion) (Eukaryotes > Animals > other Arthropods > Chelicerates)
Derived from the reference map by orthology, which does not show that the pathway is active here.

Reaction sequence 1:
Step 1: beta-D-Glucose 6-phosphate <=> D-Glucono-1,5-lactone 6-phosphate. beta-D-Glucose 6-phosphate + NADP+ <=> D-Glucono-1,5-lactone 6-phosphate + NADPH + H+ (R02736, EC 1.1.1.363, 1.1.1.49). Catalysed by glucose-6-phosphate 1-dehydrogenase: 111635472, 111641335. Alternatively: beta-D-Glucose 6-phosphate + NAD+ <=> D-Glucono-1,5-lactone 6-phosphate + NADH + H+ (R10907, EC 1.1.1.363). Catalysed by glucose-6-phosphate 1-dehydrogenase: 111635472, 111641335.
Step 2: D-Glucono-1,5-lactone 6-phosphate <=> 6-Phospho-D-gluconate. D-Glucono-1,5-lactone 6-phosphate + H2O <=> 6-Phospho-D-gluconate (R02035, EC 3.1.1.31). Catalysed by 6-phosphogluconolactonase: 111622971, 111622986.
Step 3: 6-Phospho-D-gluconate <=> D-Ribulose 5-phosphate. 6-Phospho-D-gluconate + NADP+ <=> D-Ribulose 5-phosphate + CO2 + NADPH + H+ (R01528, EC 1.1.1.44). Catalysed by 6-phosphogluconate dehydrogenase: Pgd (111635625). Alternatively: 6-Phospho-D-gluconate + NAD+ <=> D-Ribulose 5-phosphate + CO2 + NADH + H+ (R10221, EC 1.1.1.343). Catalysed by 6-phosphogluconate dehydrogenase: Pgd.
Step 4: D-Ribulose 5-phosphate <=> D-Xylulose 5-phosphate (R01529, EC 5.1.3.1). Catalysed by ribulose-phosphate 3-epimerase: Rpe (111625697).
Step 5: From the product of step 3: D-Ribulose 5-phosphate <=> D-Ribose 5-phosphate. D-Ribose 5-phosphate <=> D-Ribulose 5-phosphate (R01056, EC 5.3.1.6). Catalysed by ribose 5-phosphate isomerase A: Rpi (111619473).
Step 6: D-Ribose 5-phosphate + D-Xylulose 5-phosphate <=> Sedoheptulose 7-phosphate + D-Glyceraldehyde 3-phosphate. Sedoheptulose 7-phosphate + D-Glyceraldehyde 3-phosphate <=> D-Ribose 5-phosphate + D-Xylulose 5-phosphate (R01641, EC 2.2.1.1). Catalysed by transketolase: 111637765.
Step 7: Sedoheptulose 7-phosphate + D-Glyceraldehyde 3-phosphate <=> D-Erythrose 4-phosphate + D-Fructose 6-phosphate (R08575, EC 2.2.1.2). Catalysed by transaldolase: Taldo (111625884).
Step 8: D-Erythrose 4-phosphate + D-Xylulose 5-phosphate <=> D-Fructose 6-phosphate + D-Glyceraldehyde 3-phosphate. D-Fructose 6-phosphate + D-Glyceraldehyde 3-phosphate <=> D-Erythrose 4-phosphate + D-Xylulose 5-phosphate (R01067, EC 2.2.1.1). Catalysed by transketolase: 111637765.
Step 9: D-Fructose 6-phosphate <=> alpha-D-Glucose 6-phosphate. alpha-D-Glucose 6-phosphate <=> D-Fructose 6-phosphate (R13199, EC 5.3.1.9). Catalysed by glucose-6-phosphate isomerase: Pgi (111640819).
Step 10: alpha-D-Glucose 6-phosphate <=> beta-D-Glucose 6-phosphate (R02739, EC 5.3.1.9). Catalysed by glucose-6-phosphate isomerase: Pgi.

Reaction sequence 2 (genes listed for only part of it):
Step 1: CO2 + D-Ribulose 1,5-bisphosphate <=> 3-Phospho-D-glycerate. Reaction R00024. No gene is listed for this step.
Step 2: 3-Phospho-D-glycerate <=> 3-Phospho-D-glyceroyl phosphate. ATP + 3-Phospho-D-glycerate <=> ADP + 3-Phospho-D-glyceroyl phosphate (R01512, EC 2.7.2.3). Catalysed by phosphoglycerate kinase: Pgk (111627928).
Step 3: 3-Phospho-D-glyceroyl phosphate <=> D-Glyceraldehyde 3-phosphate. D-Glyceraldehyde 3-phosphate + Orthophosphate + NAD+ <=> 3-Phospho-D-glyceroyl phosphate + NADH + H+ (R01061, EC 1.2.1.12). Catalysed by glyceraldehyde 3-phosphate dehydrogenase (phosphorylating): 111625577.
Step 4: D-Glyceraldehyde 3-phosphate <=> Glycerone phosphate (R01015, EC 5.3.1.1). Catalysed by triosephosphate isomerase (TIM): 111627153, Tpi (111632138).
Step 5: D-Glyceraldehyde 3-phosphate + Glycerone phosphate <=> D-Fructose 1,6-bisphosphate. D-Fructose 1,6-bisphosphate <=> Glycerone phosphate + D-Glyceraldehyde 3-phosphate (R01068, EC 4.1.2.13). Catalysed by fructose-bisphosphate aldolase, class I: 111626409, 111637928, Ald1 (111641205).
Step 6: D-Fructose 1,6-bisphosphate <=> D-Fructose 6-phosphate. D-Fructose 1,6-bisphosphate + H2O <=> D-Fructose 6-phosphate + Orthophosphate (R00762, EC 3.1.3.11). Catalysed by fructose-1,6-bisphosphatase I: fbp (111627502).
Step 7: D-Fructose 6-phosphate + D-Glyceraldehyde 3-phosphate <=> D-Erythrose 4-phosphate + D-Xylulose 5-phosphate. Reaction R01067 (111637765), as in step 8 of reaction sequence 1.
Step 8: D-Erythrose 4-phosphate + Glycerone phosphate <=> Sedoheptulose 1,7-bisphosphate. Sedoheptulose 1,7-bisphosphate <=> Glycerone phosphate + D-Erythrose 4-phosphate (R01829, EC 4.1.2.13). Catalysed by fructose-bisphosphate aldolase, class I: 111626409, 111637928, Ald1.
Step 9: From the product of step 7: D-Erythrose 4-phosphate + D-Fructose 6-phosphate <=> Sedoheptulose 7-phosphate + D-Glyceraldehyde 3-phosphate. Reaction R08575 (Taldo), as in step 7 of reaction sequence 1.
Step 10: From the product of step 8: Sedoheptulose 1,7-bisphosphate <=> Sedoheptulose 7-phosphate. Reaction R01845. No gene is listed for this step.
Step 11: Sedoheptulose 7-phosphate + D-Glyceraldehyde 3-phosphate <=> D-Ribose 5-phosphate + D-Xylulose 5-phosphate. Reaction R01641 (111637765), as in step 6 of reaction sequence 1.
Step 12: D-Ribose 5-phosphate <=> D-Ribulose 5-phosphate. Reaction R01056 (Rpi), as in step 5 of reaction sequence 1.
Step 13: From the product of step 11: D-Xylulose 5-phosphate <=> D-Ribulose 5-phosphate. Reaction R01529 (Rpe), as in step 4 of reaction sequence 1.
Step 14: D-Ribulose 5-phosphate <=> D-Ribulose 1,5-bisphosphate. Reaction R01523. No gene is listed for this step.

Further reactions:
- Acetyl-CoA <=> Malonyl-CoA. ATP + Acetyl-CoA + HCO3- <=> ADP + Orthophosphate + Malonyl-CoA (R00742, EC 6.4.1.2). Catalysed by acetyl-CoA carboxylase / biotin carboxylase 1: ACC (111624545).
- 3-Hydroxypropionyl-CoA <=> Propenoyl-CoA. 3-Hydroxypropionyl-CoA <=> Propenoyl-CoA + H2O (R03045, EC 4.2.1.17). Catalysed by enoyl-CoA hydratase: 111620854; enoyl-CoA hydratase / long-chain 3-hydroxyacyl-CoA dehydrogenase: Mtpalpha (111616495).
- Propanoyl-CoA <=> (S)-Methylmalonyl-CoA. ATP + Propanoyl-CoA + HCO3- <=> ADP + Orthophosphate + (S)-Methylmalonyl-CoA (R01859, EC 6.4.1.3). Catalysed by propionyl-CoA carboxylase alpha subunit: 111623479; propionyl-CoA carboxylase beta subunit: 111626891.
- (R)-Methylmalonyl-CoA <=> Succinyl-CoA (R00833, EC 5.4.99.2). Catalysed by methylmalonyl-CoA mutase: 111637479.
- Succinate <=> Fumarate. Quinone + Succinate <=> Hydroquinone + Fumarate (R02164, EC 1.3.5.1). Catalysed by succinate dehydrogenase (ubiquinone) flavoprotein subunit: SdhA (111614390); succinate dehydrogenase (ubiquinone) iron-sulfur subunit: 111625605; succinate dehydrogenase (ubiquinone) cytochrome b560 subunit: 111632567; succinate dehydrogenase (ubiquinone) membrane anchor subunit: SdhD (111632873).
- Fumarate <=> (S)-Malate. (S)-Malate <=> Fumarate + H2O (R01082, EC 4.2.1.2). Catalysed by fumarate hydratase, class II: 111636425.
- Crotonoyl-CoA <=> (S)-3-Hydroxybutanoyl-CoA. (S)-3-Hydroxybutanoyl-CoA <=> Crotonoyl-CoA + H2O (R03026, EC 4.2.1.17). Catalysed by enoyl-CoA hydratase: 111620854; enoyl-CoA hydratase / long-chain 3-hydroxyacyl-CoA dehydrogenase: Mtpalpha.
- (S)-3-Hydroxybutanoyl-CoA <=> Acetoacetyl-CoA. (S)-3-Hydroxybutanoyl-CoA + NAD+ <=> Acetoacetyl-CoA + NADH + H+ (R01975, EC 1.1.1.35). Catalysed by 3-hydroxyacyl-CoA dehydrogenase: 111633100.
- Acetoacetyl-CoA <=> Acetyl-CoA. 2 Acetyl-CoA <=> CoA + Acetoacetyl-CoA (R00238, EC 2.3.1.9). Catalysed by acetyl-CoA C-acetyltransferase: 111612789, 111612790, Acat1 (111632862).
- Pyruvate <=> Oxaloacetate. ATP + Pyruvate + HCO3- <=> ADP + Orthophosphate + Oxaloacetate (R00344, EC 6.4.1.1). Catalysed by pyruvate carboxylase: PCB (111620112).
- Oxaloacetate <=> (S)-Malate. (S)-Malate + NAD+ <=> Oxaloacetate + NADH + H+ (R00342, EC 1.1.1.37). Catalysed by malate dehydrogenase: Mdh1 (111637826); malate dehydrogenase: Mdh2 (111624020).
- 2-Oxoglutarate <=> Isocitrate. Isocitrate + NADP+ <=> 2-Oxoglutarate + CO2 + NADPH + H+ (R00267, EC 1.1.1.42). Catalysed by isocitrate dehydrogenase: 111618519, 111625498.
- Isocitrate <=> cis-Aconitate. Isocitrate <=> cis-Aconitate + H2O (R01900, EC 4.2.1.3). Catalysed by aconitate hydratase: 111631814, 111637436.
- cis-Aconitate <=> Citrate. Citrate <=> cis-Aconitate + H2O (R01325, EC 4.2.1.3). Catalysed by aconitate hydratase: 111631814, 111637436.
- Citrate <=> Acetyl-CoA. ATP + Citrate + CoA <=> ADP + Orthophosphate + Acetyl-CoA + Oxaloacetate (R00352, EC 2.3.3.8). Catalysed by ATP citrate (pro-S)-lyase: ATPCL (111628825).
- Oxaloacetate + Acetyl-CoA <=> Citrate. Citrate + CoA <=> Acetyl-CoA + H2O + Oxaloacetate (R00351, EC 2.3.3.1). Catalysed by citrate synthase: 111616501, 111632714, 111638803.
- Isocitrate <=> Oxalosuccinate. Isocitrate + NADP+ <=> Oxalosuccinate + NADPH + H+ (R01899, EC 1.1.1.42). Catalysed by isocitrate dehydrogenase: 111618519, 111625498.
- Oxalosuccinate <=> 2-Oxoglutarate. Oxalosuccinate <=> 2-Oxoglutarate + CO2 (R00268, EC 1.1.1.42). Catalysed by isocitrate dehydrogenase: 111618519, 111625498.
- 2-Oxoglutarate <=> L-Glutamate. L-Glutamate + NADP+ + H2O <=> 2-Oxoglutarate + Ammonia + NADPH + H+ (R00248, EC 1.4.1.3). Catalysed by glutamate dehydrogenase (NAD(P)+): Gdh (111639748).
- Glutaryl-CoA <=> Crotonoyl-CoA. Glutaryl-CoA + Electron-transferring flavoprotein <=> Crotonoyl-CoA + Reduced electron-transferring flavoprotein + CO2 (R02488, EC 1.3.8.6). Catalysed by glutaryl-CoA dehydrogenase: 111638218.
- Glycine <=> L-Serine. 5,10-Methylenetetrahydrofolate + Glycine + H2O <=> Tetrahydrofolate + L-Serine (R00945, EC 2.1.2.1). Catalysed by glycine hydroxymethyltransferase: 111620544, 111633038, 111633041.
- L-Serine <=> Hydroxypyruvate. L-Serine + Glyoxylate <=> Hydroxypyruvate + Glycine (R00588, EC 2.6.1.45). Catalysed by alanine-glyoxylate transaminase / serine-glyoxylate transaminase / serine-pyruvate transaminase: Agxt (111639928).
- Hydroxypyruvate <=> D-Glycerate. D-Glycerate + NAD+ <=> Hydroxypyruvate + NADH + H+ (R01388, EC 1.1.1.81). Catalysed by glyoxylate/hydroxypyruvate reductase: 111630189, 111634961, 111634963.
- D-Glycerate <=> 2-Phospho-D-glycerate. D-Glycerate + ATP <=> 2-Phospho-D-glycerate + ADP (R08572, EC 2.7.1.165). Catalysed by glycerate 2-kinase: 111623433.
- 2-Phospho-D-glycerate <=> Phosphoenolpyruvate. 2-Phospho-D-glycerate <=> Phosphoenolpyruvate + H2O (R00658, EC 4.2.1.11). Catalysed by enolase 1/2/3: Eno (111614969).
- 5-Carboxy-2-pentenoyl-CoA <=> (3S)-3-Hydroxyadipyl-CoA. 5-Carboxy-2-pentenoyl-CoA + H2O <=> (3S)-3-Hydroxyadipyl-CoA (R06942, EC 4.2.1.17). Catalysed by enoyl-CoA hydratase: 111620854; enoyl-CoA hydratase / long-chain 3-hydroxyacyl-CoA dehydrogenase: Mtpalpha.
- (3S)-3-Hydroxyadipyl-CoA <=> 3-Oxoadipyl-CoA. (3S)-3-Hydroxyadipyl-CoA + NAD+ <=> 3-Oxoadipyl-CoA + NADH + H+ (R06941, EC 1.1.1.35). Catalysed by 3-hydroxyacyl-CoA dehydrogenase: 111633100.
- Oxaloacetate <=> L-Aspartate. L-Aspartate + 2-Oxoglutarate <=> Oxaloacetate + L-Glutamate (R00355, EC 2.6.1.1). Catalysed by aspartate aminotransferase, cytoplasmic: 111612991, Got1 (111637361), 111641658; aspartate aminotransferase, mitochondrial: Got2 (111638823).
- Pyruvate <=> L-Alanine. L-Alanine + 2-Oxoglutarate <=> Pyruvate + L-Glutamate (R00258, EC 2.6.1.2). Catalysed by alanine transaminase: 111631317, 111635309.
- Formate + Tetrahydrofolate <=> 10-Formyltetrahydrofolate. Tetrahydrofolate + Formate + ATP <=> ADP + Orthophosphate + 10-Formyltetrahydrofolate (R00943, EC 6.3.4.3). Catalysed by methylenetetrahydrofolate dehydrogenase (NADP+) / methenyltetrahydrofolate cyclohydrolase / formyltetrahydrofolate synthetase: pug (111620117).
- 10-Formyltetrahydrofolate <=> 5,10-Methenyltetrahydrofolate. 5,10-Methenyltetrahydrofolate + H2O <=> 10-Formyltetrahydrofolate + H+ (R01655, EC 3.5.4.9). Catalysed by methylenetetrahydrofolate dehydrogenase (NADP+) / methenyltetrahydrofolate cyclohydrolase / formyltetrahydrofolate synthetase: pug.
- 5,10-Methenyltetrahydrofolate <=> 5,10-Methylenetetrahydrofolate. 5,10-Methylenetetrahydrofolate + NADP+ <=> 5,10-Methenyltetrahydrofolate + NADPH (R01220, EC 1.5.1.5). Catalysed by methylenetetrahydrofolate dehydrogenase (NADP+) / methenyltetrahydrofolate cyclohydrolase / formyltetrahydrofolate synthetase: pug.
- (2R)-3-Sulfolactate <=> 3-Sulfopyruvate. (2R)-3-Sulfolactate + NAD+ <=> 3-Sulfopyruvate + NADH + H+ (R07136, EC 1.1.1.37). Catalysed by malate dehydrogenase: Mdh1; malate dehydrogenase: Mdh2.
- 3-Oxopropanoate <=> Acetyl-CoA. 3-Oxopropanoate + CoA + NAD+ <=> Acetyl-CoA + CO2 + NADH + H+ (R00705, EC 1.2.1.18, 1.2.1.27). Catalysed by malonate-semialdehyde dehydrogenase (acetylating) / methylmalonate-semialdehyde dehydrogenase: 111627466.
- 3-Oxopropanoate <=> Acetyl-CoA. 3-Oxopropanoate + CoA + NADP+ <=> Acetyl-CoA + CO2 + NADPH + H+ (R00706, EC 1.2.1.18). Catalysed by malonate-semialdehyde dehydrogenase (acetylating) / methylmalonate-semialdehyde dehydrogenase: 111627466.
- Glycerone <=> Glycerone phosphate. ATP + Glycerone <=> ADP + Glycerone phosphate (R01011, EC 2.7.1.29). Catalysed by triose/dihydroxyacetone kinase / FAD-AMP lyase (cyclizing): 111637410.
- D-Fructose 6-phosphate <=> D-Fructose 1,6-bisphosphate. ATP + D-Fructose 6-phosphate <=> ADP + D-Fructose 1,6-bisphosphate (R00756, EC 2.7.1.11). Catalysed by 6-phosphofructokinase 1: 111635116, 111637596, 111638619.
- (S)-Malate <=> Pyruvate + CO2. (S)-Malate + NADP+ <=> Pyruvate + CO2 + NADPH + H+ (R00216, EC 1.1.1.40). Catalysed by malate dehydrogenase (oxaloacetate-decarboxylating)(NADP+): 111615668, 111628888, 111640263.
- Sulfate <=> Adenylyl sulfate. ATP + Sulfate <=> Diphosphate + Adenylyl sulfate (R00529, EC 2.7.7.4). Catalysed by 3'-phosphoadenosine 5'-phosphosulfate synthase: 111632890, Papss (111632898), 111640472.
- Adenylyl sulfate <=> 3'-Phosphoadenylyl sulfate. ATP + Adenylyl sulfate <=> ADP + 3'-Phosphoadenylyl sulfate (R00509, EC 2.7.1.25). Catalysed by 3'-phosphoadenosine 5'-phosphosulfate synthase: 111632890, Papss, 111640472.
- Acetaldehyde <=> Acetate. Acetaldehyde + NAD+ + H2O <=> Acetate + NADH + H+ (R00710, EC 1.2.1.3). Catalysed by aldehyde dehydrogenase (NAD+): 111617671, 111633513, Aldh (111635511), 111636980; aldehyde dehydrogenase family 9 member A1: 111642601; aldehyde dehydrogenase family 7 member A1: 111632173, 111632185.
- Glycolate <=> Glyoxylate. Glycolate + NADP+ <=> Glyoxylate + NADPH + H+ (R00465, EC 1.1.1.79). Catalysed by glyoxylate/hydroxypyruvate reductase: 111630189, 111634961, 111634963.
- Glycolate <=> Glyoxylate. Glycolate + Oxygen <=> Glyoxylate + Hydrogen peroxide (R00475, EC 1.1.3.15). Catalysed by (S)-2-hydroxy-acid oxidase: Hao (111630052).
- Succinate <=> Succinyl-CoA. ITP + Succinate + CoA <=> IDP + Orthophosphate + Succinyl-CoA (R00727, EC 6.2.1.4). Catalysed by succinyl-CoA synthetase alpha subunit: Scsalpha1 (111642065); succinyl-CoA synthetase beta subunit: ScsbetaG (111630205), ScsbetaA (111632774).
- Fumarate + Acetoacetate <=> 4-Fumarylacetoacetate. Acetoacetate + Fumarate <=> 4-Fumarylacetoacetate + H2O (R01364, EC 3.7.1.2). Catalysed by fumarylacetoacetase: 111629380.
- Pyruvate <=> Phosphoenolpyruvate. ATP + Pyruvate <=> ADP + Phosphoenolpyruvate (R00200, EC 2.7.1.40). Catalysed by pyruvate kinase: 111622115.
- Pyruvate <=> Acetyl-CoA. Pyruvate + CoA + NAD+ <=> Acetyl-CoA + CO2 + NADH + H+ (R00209, EC 1.2.1.104). Catalysed by pyruvate dehydrogenase E1 component subunit alpha: 111623137, 111623139, 111623146; pyruvate dehydrogenase E1 component subunit beta: Pdhb (111612625); dihydrolipoyl dehydrogenase: 111613615, 111614154, 111615735; pyruvate dehydrogenase E2 component (dihydrolipoyllysine-residue acetyltransferase): 111635704.
- Succinate semialdehyde <=> Succinate. Succinate semialdehyde + NAD+ + H2O <=> Succinate + NADH + H+ (R00713, EC 1.2.1.24). Catalysed by succinate-semialdehyde dehydrogenase: Ssadh (111620120).
- Oxaloacetate <=> Phosphoenolpyruvate. GTP + Oxaloacetate <=> GDP + Phosphoenolpyruvate + CO2 (R00431, EC 4.1.1.32). Catalysed by phosphoenolpyruvate carboxykinase (GTP): 111623411.
- Oxaloacetate <=> Phosphoenolpyruvate. ITP + Oxaloacetate <=> IDP + Phosphoenolpyruvate + CO2 (R00726, EC 4.1.1.32). Catalysed by phosphoenolpyruvate carboxykinase (GTP): 111623411.
- L-Glutamate <=> L-Glutamine. 2 L-Glutamate + NAD+ <=> L-Glutamine + 2-Oxoglutarate + NADH + H+ (R00093, EC 1.4.1.14). Catalysed by glutamate synthase (NADH): 111624033, 111638555.
- L-Glutamate <=> 2-Oxoglutarate. L-Glutamate + NAD+ + H2O <=> 2-Oxoglutarate + Ammonia + NADH + H+ (R00243, EC 1.4.1.3). Catalysed by glutamate dehydrogenase (NAD(P)+): Gdh.
- 2-Oxoglutarate <=> Succinyl-CoA. 2-Oxoglutarate + CoA + NAD+ <=> Succinyl-CoA + CO2 + NADH + H+ (R08549, EC 1.2.1.105). Catalysed by 2-oxoglutarate dehydrogenase E1 component: Nc73EF (111633552); dihydrolipoyl dehydrogenase: 111613615, 111614154, 111615735; 2-oxoglutarate dehydrogenase E2 component (dihydrolipoamide succinyltransferase): 111619531.
- L-Glutamate <=> 4-Aminobutanoate. L-Glutamate <=> 4-Aminobutanoate + CO2 (R00261, EC 4.1.1.15). Catalysed by glutamate decarboxylase: Gad1 (111640753).
- 4-Aminobutanoate <=> Succinate semialdehyde. 4-Aminobutanoate + 2-Oxoglutarate <=> Succinate semialdehyde + L-Glutamate (R01648, EC 2.6.1.19). Catalysed by 4-aminobutyrate aminotransferase / (S)-3-amino-2-methylpropionate transaminase: Gabat (111633844).
- L-Glutamate <=> L-Glutamyl-tRNA(Glu). tRNA(Glu) + L-Glutamate + ATP <=> L-Glutamyl-tRNA(Glu) + Diphosphate + AMP (R05578, EC 6.1.1.17). Catalysed by glutamyl-tRNA synthetase: 111635923; bifunctional glutamyl/prolyl-tRNA synthetase: GluProRS (111627532).
- 5-Aminolevulinate <=> Porphobilinogen. 2 5-Aminolevulinate <=> Porphobilinogen + 2 H2O (R00036, EC 4.2.1.24). Catalysed by porphobilinogen synthase: 111630119.
- Porphobilinogen <=> Hydroxymethylbilane. 4 Porphobilinogen + H2O <=> Hydroxymethylbilane + 4 Ammonia (R00084, EC 2.5.1.61). Catalysed by hydroxymethylbilane synthase: l(3)02640 (111637391).
- Hydroxymethylbilane <=> Uroporphyrinogen III. Hydroxymethylbilane <=> Uroporphyrinogen III + H2O (R03165, EC 4.2.1.75). Catalysed by uroporphyrinogen-III synthase: 111612653.
- Isocitrate <=> 2-Oxoglutarate. Isocitrate + NAD+ <=> 2-Oxoglutarate + CO2 + NADH + H+ (R00709, EC 1.1.1.41). Catalysed by isocitrate dehydrogenase (NAD+): 111632201, 111634884, Idh3a (111641548).
- 3-Phospho-D-glycerate <=> 3-Phosphonooxypyruvate. 3-Phospho-D-glycerate + NAD+ <=> 3-Phosphonooxypyruvate + NADH + H+ (R01513, EC 1.1.1.95). Catalysed by D-3-phosphoglycerate dehydrogenase / 2-oxoglutarate reductase: 111613258.
- D-Ribose 5-phosphate <=> 5-Phospho-alpha-D-ribose 1-diphosphate. ATP + D-Ribose 5-phosphate <=> AMP + 5-Phospho-alpha-D-ribose 1-diphosphate (R01049, EC 2.7.6.1). Catalysed by ribose-phosphate pyrophosphokinase: 111619313, Prps (111622459).
- L-Pipecolate <=> (S)-2,3,4,5-Tetrahydropyridine-2-carboxylate. L-Pipecolate + Oxygen <=> (S)-2,3,4,5-Tetrahydropyridine-2-carboxylate + Hydrogen peroxide (R02204, EC 1.5.3.7). Catalysed by sarcosine oxidase / L-pipecolate oxidase: 111632030.
- L-2-Aminoadipate 6-semialdehyde <=> L-2-Aminoadipate. L-2-Aminoadipate 6-semialdehyde + NAD+ + H2O <=> L-2-Aminoadipate + NADH + H+ (R03102, EC 1.2.1.31). Catalysed by aldehyde dehydrogenase family 7 member A1: 111632173, 111632185.
- L-2-Aminoadipate 6-semialdehyde <=> L-2-Aminoadipate. L-2-Aminoadipate 6-semialdehyde + NADP+ + H2O <=> L-2-Aminoadipate + NADPH + H+ (R03103, EC 1.2.1.31). Catalysed by aldehyde dehydrogenase family 7 member A1: 111632173, 111632185.
- L-Serine <=> 5,10-Methylenetetrahydromethanopterin. L-Serine + 5,6,7,8-Tetrahydromethanopterin <=> 5,10-Methylenetetrahydromethanopterin + Glycine + H2O (R09099, EC 2.1.2.1). Catalysed by glycine hydroxymethyltransferase: 111620544, 111633038, 111633041.
- 2-Phospho-D-glycerate <=> 3-Phospho-D-glycerate (R01518, EC 5.4.2.12). Catalysed by 2,3-bisphosphoglycerate-independent phosphoglycerate mutase: 111632029.
- alpha-D-Glucose 6-phosphate <=> beta-D-Fructose 6-phosphate (R02740, EC 5.3.1.9). Catalysed by glucose-6-phosphate isomerase: Pgi.
- Homogentisate <=> 4-Maleylacetoacetate. Homogentisate + Oxygen <=> 4-Maleylacetoacetate (R02519, EC 1.13.11.5). Catalysed by homogentisate 1,2-dioxygenase: 111631667, 111631676.
- 4-Maleylacetoacetate <=> 4-Fumarylacetoacetate (R03181, EC 5.2.1.2). Catalysed by maleylacetoacetate isomerase: 111616737, 111619221, 111619243.
- S-(Hydroxymethyl)glutathione <=> S-Formylglutathione. S-(Hydroxymethyl)glutathione + NAD+ <=> S-Formylglutathione + NADH + H+ (R06983, EC 1.1.1.284). Catalysed by S-(hydroxymethyl)glutathione dehydrogenase / alcohol dehydrogenase: Fdh (111623927), 111635535, 111638410, Ufm1 (111639752).
- S-Formylglutathione <=> Formate. S-Formylglutathione + H2O <=> Formate + Glutathione (R00527, EC 3.1.2.12). Catalysed by S-formylglutathione hydrolase: 111631699.
- 5-Methyltetrahydrofolate <=> 5,10-Methylenetetrahydrofolate. 5-Methyltetrahydrofolate + NADP+ <=> 5,10-Methylenetetrahydrofolate + NADPH + H+ (R01224, EC 1.5.1.53). Catalysed by methylenetetrahydrofolate reductase (NADPH): 111641837.
- Urea <=> HCO3- + Ammonia. Urea + 2 H2O <=> HCO3- + 2 Ammonia (R13420, EC 3.5.1.5). Catalysed by urease: 111626062.
- Ammonia <=> L-Glutamine. ATP + L-Glutamate + Ammonia <=> ADP + Orthophosphate + L-Glutamine (R00253, EC 6.3.1.2). Catalysed by glutamine synthetase: Gs2 (111617628), 111622813, 111627729.
- 3'-Phosphoadenylyl sulfate <=> Adenylyl sulfate. 3'-Phosphoadenylyl sulfate + H2O <=> Adenylyl sulfate + Orthophosphate (R00508, EC 3.1.3.7). Catalysed by 3'(2'), 5'-bisphosphate nucleotidase: 111629426, 111629427.
- Sulfite <=> Sulfate. Sulfite + Oxygen + H2O <=> Sulfate + Hydrogen peroxide (R00533, EC 1.8.3.1). Catalysed by sulfite oxidase: 111630992, 111630993, 111639513.
- Hydrogen sulfide <=> S-Sulfanylglutathione. Hydrogen sulfide + Glutathione + Quinone <=> S-Sulfanylglutathione + Hydroquinone (R11929, EC 1.8.5.8). Catalysed by eukaryotic sulfide quinone oxidoreductase: 111635210.
- S-Sulfanylglutathione <=> Sulfite. S-Sulfanylglutathione + Oxygen + H2O <=> Glutathione + Sulfite (R08678, EC 1.13.11.18). Catalysed by sulfur dioxygenase: 111640980.
- Methanethiol <=> Hydrogen sulfide. Methanethiol + Oxygen + H2O <=> Hydrogen sulfide + Formaldehyde + Hydrogen peroxide (R01851, EC 1.8.3.4). Catalysed by methanethiol oxidase: 111622557.
- D-Glucose 1-phosphate <=> UDP-glucose. UTP + D-Glucose 1-phosphate <=> Diphosphate + UDP-glucose (R00289, EC 2.7.7.9). Catalysed by UTP--glucose-1-phosphate uridylyltransferase: 111634955, 111637744.
- UDP-glucose <=> UDP-glucuronate. UDP-glucose + H2O + 2 NAD+ <=> UDP-glucuronate + 2 NADH + 2 H+ (R00286, EC 1.1.1.22). Catalysed by UDPglucose 6-dehydrogenase: sgl (111639294).
- O-Phospho-L-serine <=> L-Serine. O-Phospho-L-serine + H2O <=> L-Serine + Orthophosphate (R00582, EC 3.1.3.3). Catalysed by phosphoserine phosphatase: 111617537, 111633575, 111637120.
- Ethanol <=> Acetaldehyde. Ethanol + NADP+ <=> Acetaldehyde + NADPH + H+ (R00746, EC 1.1.1.2). Catalysed by alcohol dehydrogenase (NADP+): 111634554.
- Ethanol <=> Acetaldehyde. Ethanol + NAD+ <=> Acetaldehyde + NADH + H+ (R00754, EC 1.1.1.1). Catalysed by S-(hydroxymethyl)glutathione dehydrogenase / alcohol dehydrogenase: Fdh, 111635535, 111638410, Ufm1.
- D-Fructose <=> D-Fructose 1-phosphate. ATP + D-Fructose <=> ADP + D-Fructose 1-phosphate (R00866, EC 2.7.1.3). Catalysed by ketohexokinase: 111624977.
- D-Fructose 1-phosphate <=> Glycerone phosphate. D-Fructose 1-phosphate <=> Glycerone phosphate + D-Glyceraldehyde (R02568, EC 4.1.2.13). Catalysed by fructose-bisphosphate aldolase, class I: 111626409, 111637928, Ald1.
- beta-D-Glucose <=> beta-D-Glucose 6-phosphate. ATP + beta-D-Glucose <=> ADP + beta-D-Glucose 6-phosphate (R01600, EC 2.7.1.1). Catalysed by hexokinase: 111612375, 111620353, 111628066.
- beta-D-Glucose <=> beta-D-Glucose 6-phosphate. beta-D-Glucose + ADP <=> beta-D-Glucose 6-phosphate + AMP (R09086, EC 2.7.1.147). Catalysed by ADP-dependent glucokinase: 111624497.
- alpha-D-Glucose <=> alpha-D-Glucose 6-phosphate. ATP + alpha-D-Glucose <=> ADP + alpha-D-Glucose 6-phosphate (R01786, EC 2.7.1.1). Catalysed by hexokinase: 111612375, 111620353, 111628066.
- alpha-D-Glucose <=> alpha-D-Glucose 6-phosphate. alpha-D-Glucose + ADP <=> alpha-D-Glucose 6-phosphate + AMP (R09085, EC 2.7.1.147). Catalysed by ADP-dependent glucokinase: 111624497.
- D-Glucose 1-phosphate <=> alpha-D-Glucose 6-phosphate (R00959, EC 5.4.2.2). Catalysed by phosphoglucomutase: Pgm1 (111626556); phosphoglucomutase / phosphopentomutase: Pgm2a (111632321).
- Butanoyl-CoA <=> Crotonoyl-CoA. Butanoyl-CoA + FAD <=> FADH2 + Crotonoyl-CoA (R01175, EC 1.3.8.1). Catalysed by butyryl-CoA dehydrogenase: Arc42 (111616279).
- myo-Inositol <=> 2,4,6/3,5-Pentahydroxycyclohexanone. myo-Inositol + NAD+ <=> 2,4,6/3,5-Pentahydroxycyclohexanone + NADH + H+ (R01183, EC 1.1.1.18). Catalysed by myo-inositol 2-dehydrogenase / D-chiro-inositol 1-dehydrogenase: 111637468.
- Benzoyl phosphate <=> Benzoate. Benzoyl phosphate + H2O <=> Benzoate + Orthophosphate (R01421, EC 3.6.1.7). Catalysed by acylphosphatase: 111623845.
- Pyridoxamine <=> Pyridoxal. Pyridoxamine + H2O + Oxygen <=> Pyridoxal + Ammonia + Hydrogen peroxide (R01710, EC 1.4.3.5). Catalysed by pyridoxamine 5'-phosphate oxidase: 111627705.
- Pyridoxine <=> Pyridoxal. Pyridoxine + Oxygen <=> Pyridoxal + Hydrogen peroxide (R01711, EC 1.4.3.5). Catalysed by pyridoxamine 5'-phosphate oxidase: 111627705.
- 6-Hydroxyhexanoic acid <=> Adipate semialdehyde. 6-Hydroxyhexanoic acid + NADP+ <=> Adipate semialdehyde + NADPH + H+ (R05231, EC 1.1.1.2). Catalysed by alcohol dehydrogenase (NADP+): 111634554.
- meso-2,6-Diaminoheptanedioate <=> L-Lysine. meso-2,6-Diaminoheptanedioate <=> L-Lysine + CO2 (R00451, EC 4.1.1.20). Catalysed by diaminopimelate decarboxylase: 111620546.
- 3-Hydroxy-3-(4-methylpent-3-en-1-yl)glutaryl-CoA <=> 7-Methyl-3-oxo-6-octenoyl-CoA. 3-Hydroxy-3-(4-methylpent-3-en-1-yl)glutaryl-CoA <=> 7-Methyl-3-oxo-6-octenoyl-CoA + Acetate (R08090, EC 4.1.3.4). Catalysed by hydroxymethylglutaryl-CoA lyase: 111633429.
- 3-Hydroxy-5-methylhex-4-enoyl-CoA <=> 5-Methyl-3-oxo-4-hexenoyl-CoA. 3-Hydroxy-5-methylhex-4-enoyl-CoA + NAD+ <=> 5-Methyl-3-oxo-4-hexenoyl-CoA + NADH + H+ (R08094, EC 1.1.1.35). Catalysed by 3-hydroxyacyl-CoA dehydrogenase: 111633100.
- O-Phospho-L-serine <=> 3-Phosphonooxypyruvate. O-Phospho-L-serine + 2-Oxoglutarate <=> 3-Phosphonooxypyruvate + L-Glutamate (R04173, EC 2.6.1.52). Catalysed by phosphoserine aminotransferase: 111622108.
- Chloroacetaldehyde <=> Chloroacetic acid. Chloroacetaldehyde + NAD+ + H2O <=> Chloroacetic acid + NADH + H+ (R05286, EC 1.2.1.3). Catalysed by aldehyde dehydrogenase (NAD+): 111617671, 111633513, Aldh, 111636980.
- trans-3-Chloro-2-propene-1-ol <=> trans-3-Chloroallyl aldehyde. trans-3-Chloro-2-propene-1-ol + NAD+ <=> trans-3-Chloroallyl aldehyde + NADH + H+ (R05233, EC 1.1.1.1). Catalysed by S-(hydroxymethyl)glutathione dehydrogenase / alcohol dehydrogenase: Fdh, 111635535, 111638410, Ufm1.
- trans-3-Chloroallyl aldehyde <=> trans-3-Chloroacrylic acid. trans-3-Chloroallyl aldehyde + H2O <=> trans-3-Chloroacrylic acid + 2 H+ (R05237, EC 1.2.1.3). Catalysed by aldehyde dehydrogenase (NAD+): 111617671, 111633513, Aldh, 111636980.
- cis-3-Chloro-2-propene-1-ol <=> cis-3-Chloroallyl aldehyde. cis-3-Chloro-2-propene-1-ol + NAD+ <=> cis-3-Chloroallyl aldehyde + NADH + H+ (R05234, EC 1.1.1.1). Catalysed by S-(hydroxymethyl)glutathione dehydrogenase / alcohol dehydrogenase: Fdh, 111635535, 111638410, Ufm1.
- cis-3-Chloroallyl aldehyde <=> cis-3-Chloroacrylic acid. cis-3-Chloroallyl aldehyde + H2O <=> cis-3-Chloroacrylic acid + 2 H+ (R05238, EC 1.2.1.3). Catalysed by aldehyde dehydrogenase (NAD+): 111617671, 111633513, Aldh, 111636980.
- 1-Hydroxymethylnaphthalene <=> 1-Naphthaldehyde. 1-Hydroxymethylnaphthalene + NAD+ <=> 1-Naphthaldehyde + NADH + H+ (R06917, EC 1.1.1.1). Catalysed by S-(hydroxymethyl)glutathione dehydrogenase / alcohol dehydrogenase: Fdh, 111635535, 111638410, Ufm1.
- (2-Naphthyl)methanol <=> 2-Naphthaldehyde. (2-Naphthyl)methanol + NAD+ <=> 2-Naphthaldehyde + NADH + H+ (R06927, EC 1.1.1.1). Catalysed by S-(hydroxymethyl)glutathione dehydrogenase / alcohol dehydrogenase: Fdh, 111635535, 111638410, Ufm1.
- L-Fuconate <=> 2-Dehydro-3-deoxy-L-fuconate. L-Fuconate <=> 2-Dehydro-3-deoxy-L-fuconate + H2O (R03688, EC 4.2.1.68). Catalysed by L-fuconate dehydratase: 111638707.
- 1D-chiro-Inositol <=> 1-Keto-D-chiro-inositol. 1D-chiro-Inositol + NAD+ <=> 1-Keto-D-chiro-inositol + NADH + H+ (R09951, EC 1.1.1.369). Catalysed by myo-inositol 2-dehydrogenase / D-chiro-inositol 1-dehydrogenase: 111637468.

Other genes on the map:
- 111631650: alpha-methylacyl-CoA racemase-like [K01796; EC 5.1.99.4]
- 111621027: pyruvate dehydrogenase protein X component, mitochondrial-like [K13997]

The pathway described above: Microbial metabolism in diverse environments - Centruroides sculpturatus (bark scorpion)
KEGG pathway cscu01120
Class: Pathway map

Modules complete in this genome:
- Pentose phosphate pathway (Pentose phosphate cycle) (M00004)
- Pentose phosphate pathway, oxidative phase, glucose-6P => ribulose-5P (M00006)
- Pentose phosphate pathway, non-oxidative phase, fructose-6P => ribose-5P (M00007)
